Azotobacter vinelandii CA6 (jmcamza/biotech-strains-gems): Methionine Metabolism
Organism: Azotobacter vinelandii CA6
17 reactions and 14 genes.
The model file names no subsystems; reactions are grouped by the subsystem or pathway that their identifiers have in BiGG, VMH, KEGG or MetaCyc, so a group may be only a fragment of its pathway.

- S-Adenosyl-L-homocysteine + H2O <-> Adenosine + L-Homocysteine in the cytosol. Adenosylhomocysteinase (EC 3.3.1.1), encoded by ahcY [WP_041806865_1].
- 5-Methyltetrahydrofolate + L-Homocysteine -> H+ + L-Methionine + 5,6,7,8-Tetrahydrofolate in the cytosol. Methionine synthase (EC 2.1.1.13), encoded by WP_012700034.1 or metH [WP_041807243_1].
- ATP + H2O + L-Methionine -> S-Adenosyl-L-methionine + Phosphate + Diphosphate in the cytosol. Methionine adenosyltransferase (EC 2.5.1.6), encoded by metK [WP_012699234_1].
- H2O + L-Methionine -> 2-Oxobutanoate + Ammonium + Methanethiol in the cytosol. Methionine g lyase (EC 4.4.1.11), encoded by ACZ5DL_RS07660 [WP_012701943_1] or ACZ5DL_RS03005 [WP_012702873_1].
- Hydrogen peroxide + L-Methionine -> H2O + L-Methionine Sulfoxide in the cytosol. Methionine oxidation (spontaneous), spontaneous (no gene).
- L-Methionine Sulfoxide + Reduced thioredoxin -> H2O + L-Methionine + Oxidized thioredoxin in the cytosol. L-methionine-S-oxide reductase (EC 1.8.4.14), encoded by (trxA [WP_012699343_1] and msrA [WP_012702978_1]) or (ACZ5DL_RS06355 [WP_012702201_1] and msrA [WP_012702978_1]) or (msrA [WP_012702978_1] and trxA [WP_012703209_1]).
- Hydrogen peroxide + L-Methionine -> H2O + L-methionine-R-sulfoxide in the cytosol. Methionine oxidation 2 (spontaneous), spontaneous (no gene).
- L-methionine-R-sulfoxide + Reduced thioredoxin -> H2O + L-Methionine + Oxidized thioredoxin in the cytosol. L-methionine-R-sulfoxide reductase (EC 1.8.4.14), encoded by msrB [WP_012700175_1] or (trxA [WP_012699343_1] and msrB [WP_012700175_1]) or (msrB [WP_012700175_1] and ACZ5DL_RS06355 [WP_012702201_1]) or (msrB [WP_012700175_1] and trxA [WP_012703209_1]).
- 5-Methyltetrahydrofolate + L-Homocysteine -> L-Methionine + 5,6,7,8-Tetrahydrofolate in the cytosol. METS (EC 2.1.1.13), encoded by WP_012700034.1.
- Acetyl-CoA + L-Homoserine <-> CoA + O Acetyl L homoserine in the cytosol. Homoserine O trans acetylase (EC 2.3.1.31), encoded by ACZ5DL_RS12030 [WP_012701062_1] or (WP_012698992.1 and metW [WP_041807492_1]).
- Hydrogen sulfide + O Acetyl L homoserine -> Acetate + H+ + L-Homocysteine in the cytosol. O acetylhomoserine  thiol  lyase (EC 2.5.1.49), encoded by ACZ5DL_RS03005 [WP_012702873_1].
- L-Cysteine + O Acetyl L homoserine -> Acetate + L-Cystathionine + H+ in the cytosol. Metb1 (EC 2.5.1.48), encoded by ACZ5DL_RS03005 [WP_012702873_1].
- L-Cystathionine + H2O -> L-Homocysteine + Ammonium + Pyruvate in the cytosol. Cystathionine b-lyase (EC 4.4.1.8), encoded by WP_012700751.1 or ACZ5DL_RS03005 [WP_012702873_1].
- L-Homoserine + Succinyl-CoA -> CoA + O-Succinyl-L-homoserine in the cytosol. Homoserine O-succinyltransferase (EC 2.3.1.46), no gene assigned.
- L-Cysteine + O-Succinyl-L-homoserine -> L-Cystathionine + H+ + Succinate in the cytosol. O-succinylhomoserine lyase (L-cysteine) (EC 2.5.1.48), encoded by ACZ5DL_RS03005 [WP_012702873_1] or (ACZ5DL_RS07660 [WP_012701943_1] and ACZ5DL_RS03005 [WP_012702873_1]).
- Hydrogen sulfide + O-Succinyl-L-homoserine -> H+ + L-Homocysteine + Succinate in the cytosol. O-succinylhomoserine lyase (H2S) (EC 2.5.1.48), encoded by ACZ5DL_RS03005 [WP_012702873_1].
- H2O + O-Succinyl-L-homoserine -> 2-Oxobutanoate + H+ + Ammonium + Succinate in the cytosol. O succinylhomoserine lyase  elimination   reversible (EC 4.2.99.9), encoded by ACZ5DL_RS03005 [WP_012702873_1] or (ACZ5DL_RS07660 [WP_012701943_1] and ACZ5DL_RS03005 [WP_012702873_1]).

Genes: ahcY, ACZ5DL_RS03005, WP_012700751.1, ACZ5DL_RS12030, WP_012698992.1, metW, metK, ACZ5DL_RS07660, WP_012700034.1, metH, trxA, msrA, ACZ5DL_RS06355, msrB